bg11-EX_photon_e478.046-treatment_6h_39Context_Model (extrevaro/e-merlin): Sulfolipid Biosynthesis
Organism: an organism or community that the file does not name
10 reactions and 2 genes.
The model file names no subsystems; reactions are grouped by the subsystem or pathway that their identifiers have in BiGG, VMH, KEGG or MetaCyc, so a group may be only a fragment of its pathway.

1. UDP-6-sulfo-6-deoxyglucose sulfohydrolase, EC 3.13.1.1
   H+ + UDPglucose + Sulfite => H2O + UDP-6-sulfoquinovose  (cytosol)
   Genes: SGL_RS04850

2. Sulfoquinovosyltransferase  (n-C16 0)
   H2O + 1,2-Diacyl-sn-glycerol (dihexadecanoyl, n-C16:0) + UDP-6-sulfoquinovose => H+ + UDP C9H11N2O12P2 + Sulfoquinovosyldiacylglycerol (n-C16 0)  (cytosol)
   Genes: SGL_RS12975

3. Sulfoquinovosyltransferase  (n-C16 1)
   H2O + 1,2-Diacyl-sn-glycerol (dihexadec-9-enoyl, n-C16:1) + UDP-6-sulfoquinovose => H+ + UDP C9H11N2O12P2 + Sulfoquinovosyldiacylglycerol (n-C16 1)  (cytosol)
   Genes: SGL_RS12975

4. Sulfoquinovosyltransferase  (n-C18 3)
   H2O + 1,2-Diacyl-sn-glycerol (dioctadec-6-9-12-trienoyl, n-C18 3) + UDP-6-sulfoquinovose => H+ + UDP C9H11N2O12P2 + Sulfoquinovosyldiacylglycerol (n-C18 3)  (cytosol)
   Genes: SGL_RS12975

5. Sulfoquinovosyltransferase  (n-C18 0)
   H2O + 1,2-Diacyl-sn-glycerol (dioctadecanoyl, n-C18:0) + UDP-6-sulfoquinovose => H+ + UDP C9H11N2O12P2 + Sulfoquinovosyldiacylglycerol (n-C18 0)  (cytosol)
   Genes: SGL_RS12975

6. Sulfoquinovosyltransferase  (n-C18 1)
   H2O + 1,2-Diacyl-sn-glycerol (dioctadec-11-enoyl, n-C18:1) + UDP-6-sulfoquinovose => H+ + UDP C9H11N2O12P2 + Sulfoquinovosyldiacylglycerol (n-C18 1)  (cytosol)
   Genes: SGL_RS12975

7. Sulfoquinovosyltransferase  (n-C18 1)
   H2O + 1,2-Diacyl-sn-glycerol (dioctadec-9-enoyl, n-C18 1) + UDP-6-sulfoquinovose => H+ + UDP C9H11N2O12P2 + Sulfoquinovosyldiacylglycerol (n-C18 1)  (cytosol)
   Genes: SGL_RS12975

8. Sulfoquinovosyltransferase  (n-C18 2)
   H2O + 1,2-Diacyl-sn-glycerol (dioctadec-9-12-dienoyl, n-C18 2) + UDP-6-sulfoquinovose => H+ + UDP C9H11N2O12P2 + Sulfoquinovosyldiacylglycerol (n-C18 2)  (cytosol)
   Genes: SGL_RS12975

9. Sulfoquinovosyltransferase  (n-C18 3)
   H2O + 1,2-Diacyl-sn-glycerol (dioctadec-9-12-15-trienoyl, n-C18 3) + UDP-6-sulfoquinovose => H+ + UDP C9H11N2O12P2 + Sulfoquinovosyldiacylglycerol (n-C18 3)  (cytosol)
   Genes: SGL_RS12975

10. Sulfoquinovosyltransferase  (n-C18 4)
   H2O + 1,2-Diacyl-sn-glycerol (dioctadec-6-9-12-15-tetraenoyl, n-C18 4) + UDP-6-sulfoquinovose => H+ + UDP C9H11N2O12P2 + Sulfoquinovosyldiacylglycerol (n-C18 4)  (cytosol)
   Genes: SGL_RS12975